490.6 (emmamglass/PATHGENN): Butanoate metabolism
Organism: Neisseria sicca
3 reactions and 2 genes.
The model file names no subsystems; reactions are grouped by the subsystem or pathway that their identifiers have in BiGG, VMH, KEGG or MetaCyc, so a group may be only a fragment of its pathway.
The model names genes by KEGG entries, such as nsi:A6J88_00015. These are probably homologs, not this organism's own genes.

1. (R,R)-Butane-2,3-diol:NAD+ oxidoreductase (rxn02112_c), EC 1.1.1.4
   BDOH + NAD ⇌ ACTN + NADH + H+  (cytosol)
   Genes: nsi:A6J88_00015

2. (R)-Acetoin:NAD+ oxidoreductase (rxn15373_c), EC 1.1.1.303
   (-)-acetoin + NAD ⇌ DTYL + NADH + H+  (cytosol)
   Genes: nsi:A6J88_00015

3. butanal dehydrogenase (rxn34627_c), EC 1.2.1.10, 1.2.1.57, 1.2.1.87
   Butanal + NAD + CoA ⇌ NADH + H+ + Butyryl-CoA  (cytosol)
   Genes: nsi:A6J88_04440